Citrate cycle (TCA cycle) in Synechocystis sp. PCC 6803
Subsystem of ModelinRefCondition (SystemsBioinformatics/cbmpy), a genome-scale metabolic model of Synechocystis sp. PCC 6803. It holds 9 reactions and 11 genes.

reaction | equation | compartment | EC | gene rule | PMID
Succinate dehydrogenase | Succinate [cytosol] + FAD [cytosol] ⇌ FADH2 [extracellular space] + Fumarate [cytosol] | several | 1.3.5.1 | slr1233 and sll0823 and sll1625 | -
fumarase | H2O + Fumarate ⇌ L-Malate | cytosol | 4.2.1.2 | slr0018 | -
malate dehydrogenase | NAD+ + L-Malate ⇌ H+ + NADH + Oxaloacetate | cytosol | 1.1.1.37 | sll0891 | -
citrate synthase | H2O + Acetyl-CoA + Oxaloacetate → H+ + CoA + Citrate | cytosol | 2.3.3.1 | sll0401 | -
ACONT1 | Citrate ⇌ H2O + cis-Aconitate | cytosol | - | slr0665 | -
ACONT2 | cis-Aconitate + H2O ⇌ Isocitrate | cytosol | - | slr0665 | -
isocitrate dehydrogenase (NADP) | NADP+ + Isocitrate → CO2 + NADPH + 2-Oxoglutarate | cytosol | 1.1.1.42 | slr1289 | -
2 oxoglutarate decarboxylase | 2-Oxoglutarate + H+ → CO2 + Succinic semialdehyde | cytosol | 4.1.1.71 | sll0603 | -
succinyl-CoA synthetase (ADP-forming) | ATP + CoA + Succinate ⇌ ADP + Phosphate + Succinyl-CoA | cytosol | 6.2.1.5 | sll1023 and sll1557 | -